One subsystem of TBepimetabat4163Balanced (celawson87/reverseEcology), a genome-scale metabolic model of an organism or community that the file does not name: 3 reactions and 1 gene.

reaction | equation | compartment | EC | gene rule | PMID
Acetate:CoA ligase (AMP-forming) | Acetate + H+ + ATP + CoA <=> PPi + Acetyl-CoA + AMP | cytoplasm | 6.2.1.1 | kb|g.236066.CDS.212 | -
Propanoate:CoA ligase (AMP-forming) | H+ + ATP + Propionate => PPi + Propionyladenylate | cytoplasm | 6.2.1.1, 6.2.1.17 | kb|g.236066.CDS.212 | -
Propinol adenylate:CoA ligase (AMP-forming) | CoA + Propionyladenylate => AMP + Propionyl-CoA | cytoplasm | 6.2.1.1, 6.2.1.17 | kb|g.236066.CDS.212 | -

Subsystem: Protein Acetylation and Deacetylation in Bacteria|Methylcitrate cycle|Ketoisovalerate oxidoreductase|Pyruvate metabolism II: acetyl-CoA, acetogenesis from pyruvate